iYALi4_balanced (jdtibochab/sensitivityAnalysis): genome-scale metabolic model of Yarrowia lipolytica CLIB122
File iYALi4_balanced.mat in the GitHub repository jdtibochab/sensitivityAnalysis.

The model has 1985 reactions, 1684 metabolites and 901 genes. Metabolites by compartment: cytosol 575, mitochondrion 283, extracellular space 160, peroxisome 125, rm 109, endoplasmic reticulum 87, lp 86, Golgi apparatus 61, en 53, mitochondrial membrane 47, nucleus 45, vacuole 18, vm 17, gm 16, unstated 1, nm 1.

Subsystems (reactions, genes):
- Exchange: 151, 1
- Transport, extracellular: 143, 146
- Transport, mitochondrion: 101, 25
- Fatty acid degradation: 95, 18
- Sphingolipid metabolism: 87, 11
- Purine metabolism: 86, 55
- Reactions with no subsystem: 75, 37
- Inositol phosphate metabolism: 64, 27
- Pyrimidine metabolism: 64, 28
- Transport, ER membrane: 54, 0
- Transport, peroxisome: 45, 4
- Glycerophospholipid metabolism: 44, 28
- Steroid biosynthesis: 41, 18
- Transport, ER to Golgi: 40, 0
- Fatty acid elongation: 34, 6
- Fatty acid metabolism: 31, 13
- Terpenoid backbone biosynthesis: 31, 9
- Glycine, serine and threonine metabolism: 30, 23
- Transport, nucleus: 30, 0
- Arginine and proline metabolism: 28, 27
- Transport, lipid particle: 28, 0
- Phenylalanine, tyrosine and tryptophan biosynthesis: 26, 17
- Aminoacyl-tRNA biosynthesis: 26, 26
- Glycolysis/Gluconeogenesis: 25, 34
- Valine, leucine and isoleucine biosynthesis: 24, 13
- Transport, ER membrane to lipid particle: 24, 0
- Transport, vacuole: 22, 9
- Cysteine and methionine metabolism: 21, 20
- Transport, envelope: 21, 0
- Transport, ER: 20, 0
- Glycerolipid metabolism: 19, 26
- Nicotinate and nicotinamide metabolism: 19, 15
- Citrate cycle (TCA cycle): 17, 23
- Fatty acid biosynthesis: 16, 9
- Model specific: 16, 0
- One carbon pool by folate: 14, 10
- Pyruvate metabolism: 13, 15
- Folate biosynthesis: 13, 9
- Porphyrin and chlorophyll metabolism: 13, 14
- Alanine, aspartate and glutamate metabolism: 12, 10
- Pantothenate and CoA biosynthesis: 12, 10
- Pentose phosphate pathway: 12, 11
- Glyoxylate and dicarboxylate metabolism: 12, 17
- Alkane metabolism: 12, 13
- Riboflavin metabolism: 11, 9
- Tryptophan metabolism: 11, 8
- Fructose and mannose metabolism: 11, 10
- Pentose and glucuronate interconversions: 11, 14
- Transport, ER membrane to cell envelope: 11, 0
- Starch and sucrose metabolism: 10, 21
- Histidine metabolism: 10, 8
- Ubiquinone and other terpenoid-quinone biosynthesis: 10, 10
- Oxidative phosphorylation: 10, 42
- Amino sugar and nucleotide sugar metabolism: 10, 16
- Lysine biosynthesis: 9, 10
- Glutathione metabolism: 9, 10
- Thiamine metabolism: 9, 4
- Transport, mitochondrial membrane: 9, 0
- Sulfur metabolism: 7, 8
- Glycosylphosphatidylinositol (GPI)-anchor biosynthesis: 7, 9
- Transport, vacuolar membrane: 7, 0
- Transport, ER membrane to vacuolar membrane: 7, 0
- Vitamin B6 metabolism: 6, 3
- Galactose metabolism: 6, 5
- Arachidonic acid metabolism: 6, 1
- Transport, Golgi membrane: 6, 0
- Transport, mitochondrion to mitochondrial membrane: 6, 0
- Valine, leucine and isoleucine degradation: 6, 6
- N-Glycan biosynthesis: 5, 10
- Transport, Golgi: 5, 0
- Transport, ER membrane to Golgi membrane: 5, 0
- Biotin metabolism: 4, 3
- Synthesis and degradation of ketone bodies: 4, 3
- Transport, ER to ER membrane: 4, 0
- Transport, ER membrane to mitochondrial membrane: 4, 0
- Propanoate metabolism: 3, 5
- Butanoate metabolism: 3, 3
- beta-Alanine metabolism: 3, 7
- Methane metabolism: 3, 12
- Thioredoxin: 3, 5
- Nitrogen metabolism: 3, 0
- Exchange and demand reactions: 3, 0
- Lysine degradation: 3, 3
- ATPase: 2, 14
- Fatty acid desaturation: 2, 1
- Maintenance: 1, 1
- Diphtamide biosynthesis: 1, 1
- C5-branched dibasic acid metabolism: 1, 2
- Cysteine and methionine metabolism, one carbon pool by folate: 1, 1
- Phenylalanine metabolism: 1, 3
- Carbon metabolism: 1, 1
- Taurine and hypotaurine metabolism: 1, 1
- Polyprenyl biosynthesis: 1, 1
- Transport, golgi: 1, 1
- Transport, ER membrane to nucleus: 1, 0

Biomass reaction yeast 5 biomass pseudoreaction: 59.3 H2O [cytosol] + 0.268 L-Glutamate [cytosol] + 0.05 L-Methionine [cytosol] + 0.051 AMP [cytosol] + 0.00359 DAMP [cytosol] + 0.051 GMP [cytosol] + 0.05 CMP [cytosol] + 0.357 L-Alanine [cytosol] + 0.268 L-Glutamine [cytosol] + 59.3 ATP [cytosol] + 0.067 UMP [cytosol] + 0.172 L-Aspartate [cytosol] + 0.325 Glycine [cytosol] + 0.0234 Trehalose [cytosol] + 0.136 L-Arginine [cytosol] + 0.172 L-Asparagine [cytosol] + 0.254 L-Serine [cytosol] + 0.0429 L-Cysteine [cytosol] + 0.00243 DCMP [cytosol] + 0.00243 DGMP [cytosol] + 0.00359 DTMP [cytosol] + 0.519 Glycogen [cytosol] + 0.075 L-Histidine [cytosol] + 0.172 L-Isoleucine [cytosol] + 0.129 L-Proline [cytosol] + 0.197 L-Threonine [cytosol] + 0.028 L-Tryptophan [cytosol] + 0.25 L-Leucine [cytosol] + 0.239 L-Lysine [cytosol] + 0.114 L-Phenylalanine [cytosol] + 0.0009 Riboflavin [cytosol] + 0.02 Sulfate [cytosol] + 0.0965 L-Tyrosine [cytosol] + 0.257 L-Valine [cytosol] + 1.14 1 3 beta D Glucan [cytosol] + 0.821 Mannan [cytosol] + lipid [cytosol] => 58.7 H+ [cytosol] + 59.3 Phosphate [cytosol] + 59.3 ADP [cytosol] + Biomass: total

Biomass reaction yeast 6 biomass pseudoreaction: 1.1348 1 6 beta D Glucan [en] + 59.276 H2O [cytosol] + 0.046 AMP [cytosol] + 0.0036 DAMP [cytosol] + 0.046 GMP [cytosol] + 0.0447 CMP [cytosol] + 59.276 ATP [cytosol] + 0.0599 UMP [cytosol] + 0.4588 L-Alanyl-tRNA(Ala) [cytosol] + 0.0234 Trehalose [cytosol] + 0.1607 L-Arginyl-tRNA(Arg) [cytosol] + 0.1017 L-Asparaginyl-tRNA(Asn) [cytosol] + 0.2975 L-Aspartyl-tRNA(Asp) [cytosol] + 0.0066 L-Cysteinyl-tRNA(Cys) [cytosol] + 0.0024 DCMP [cytosol] + 0.0024 DGMP [cytosol] + 0.0036 DTMP [cytosol] + 0.5185 Glycogen [cytosol] + 0.1054 L-Glutaminyl-tRNA(Gln) [cytosol] + 0.3018 L-Glutamyl-tRNA(Glu) [cytosol] + 0.2904 Glycyl-tRNA(Gly) [cytosol] + 0.0663 L-Histidyl-tRNA(His) [cytosol] + 0.1927 L-Isoleucyl-tRNA(Ile) [cytosol] + 0.2964 L-Leucyl-tRNA(Leu) [cytosol] + 0.2862 L-Lysine-tRNA (Lys) [cytosol] + 0.0507 L-Methionyl-tRNA (Met) [cytosol] + 0.1339 L-Phenylalanyl-tRNA(Phe) [cytosol] + 0.1647 L-Prolyl-tRNA(Pro) [cytosol] + 0.00099 Riboflavin [cytosol] + 0.1854 L-Seryl-tRNA(Ser) [cytosol] + 0.02 Sulfate [cytosol] + 0.1914 L-Threonyl-tRNA(Thr) [cytosol] + 0.0284 L-Tryptophanyl-tRNA(Trp) [cytosol] + 0.102 L-Tyrosyl-tRNA(Tyr) [cytosol] + 0.2646 L-Valyl-tRNA(Val) [cytosol] + 1.1348 1 3 beta D Glucan [cytosol] + 0.8079 Mannan [cytosol] + lipid [cytosol] => 59.305 H+ [cytosol] + 58.7 Phosphate [cytosol] + 59.276 ADP [cytosol] + 0.4588 TRNA(Ala) [cytosol] + 0.1607 TRNA(Arg) [cytosol] + 0.1017 TRNA(Asn) [cytosol] + 0.2975 TRNA(Asp) [cytosol] + 0.0066 TRNA(Cys) [cytosol] + 0.1054 TRNA(Gln) [cytosol] + 0.3018 TRNA (Glu) [cytosol] + 0.2904 TRNA(Gly) [cytosol] + 0.0663 TRNA(His) [cytosol] + 0.1927 TRNA(Ile) [cytosol] + 0.2964 TRNA(Leu) [cytosol] + 0.2862 TRNA(Lys) [cytosol] + 0.0507 TRNA(Met) [cytosol] + 0.1339 TRNA(Phe) [cytosol] + 0.1647 TRNA(Pro) [cytosol] + 0.1854 TRNA(Ser) [cytosol] + 0.1914 TRNA(Thr) [cytosol] + 0.0284 TRNA(Trp) [cytosol] + 0.102 TRNA(Tyr) [cytosol] + 0.2646 TRNA(Val) [cytosol] + Biomass: total